One subsystem of SRR9206397.asm1 (Gibbons-Lab/2021_microbiome_course_data), a genome-scale metabolic model of an organism or community that the file does not name: 32 reactions and 21 genes.
The model file names no subsystems; reactions are grouped by the subsystem or pathway that their identifiers have in BiGG, VMH, KEGG or MetaCyc, so a group may be only a fragment of its pathway.

- (S)-2-Acetolactate -> 2-Oxo-3-hydroxyisovalerate in the cytosol. 2-Acetolactate methylmutase, encoded by k141_75_59.
- (R)-2,3-Dihydroxy-3-methylbutanoate + NADP+ <-> 2-Oxo-3-hydroxyisovalerate + H+ + NADPH in the cytosol. (R)-2,3-Dihydroxy-3-methylbutanoate:NADP+ oxidoreductase, encoded by k141_75_59.
- 2 methylbutyraldehyde + H2O + NAD+ <-> 2 methyl butanoic acid + 2 H+ + NADH in the cytosol. 2 methylbutanal dehydrogenase acid forming, no gene assigned.
- 2 methyl butanoic acid [cytosol] + H+ [cytosol] <-> 2 methyl butanoic acid [extracellular space] + H+ [extracellular space]. 2 methylbutanoic acid transport H symport, no gene assigned.
- (S)-2-Acetolactate + Thiamine diphosphate <-> Hydroxy ethyl Thiamin diphosphate + Pyruvate in the cytosol. Acetolactate synthase (EC 2.2.1.6), encoded by k141_75_63.
- O-Acetyl-L-serine + Reduced thioredoxin + Thiosulfate -> Acetate + L-Cysteine + Sulfite + Oxidized thioredoxin + H+ in the cytosol. O3-Acetyl-L-serine acetate-lyase (adding hydrogen sulfide), encoded by k141_34_27.
- 2-Oxoglutarate + L-Cysteine -> L-Glutamate + Mercaptopyruvate in the cytosol. Aspartate transaminase, encoded by k141_117_69.
- L-Alanine + H2O + NAD+ -> H+ + NADH + Ammonium + Pyruvate in the cytosol. L-alanine dehydrogenase (EC 1.4.1.1), encoded by k141_138_46.
- 4-Phospho-L-aspartate + NADPH + H+ <-> L-Aspartate 4-semialdehyde + NADP+ + Phosphate in the cytosol. Aspartate-semialdehyde dehydrogenase, encoded by k141_49_1.
- L-Aspartate 4-semialdehyde + H+ + NADPH + Putrescine -> Carboxyspermidine + H2O + NADP+ in the cytosol. Carboxyspermidine dehydrogenase (EC 1.5.1.43), encoded by k141_64_37.
- Carboxyspermidine + H+ -> CO2 + Spermidine in the cytosol. Carboxynorspermidine decarboxylase (EC 4.1.1.96), encoded by k141_52_94.
- 2 ATP + L-Glutamine + H2O + Bicarbonate -> 2 ADP + Carbamoyl phosphate + L-Glutamate + 2 H+ + Phosphate in the cytosol. Carbamoyl-phosphate synthase (glutamine-hydrolysing), encoded by k141_47_44 and k141_47_45.
- D-Erythrose 4-phosphate + H2O + Phosphoenolpyruvate -> 2-Dehydro-3-deoxy-D-arabino-heptonate 7-phosphate + Phosphate in the cytosol. 3-deoxy-D-arabino-heptulosonate 7-phosphate synthetase, encoded by k141_81_94.
- Acetyl-CoA + 2-Oxoglutarate + H2O + 2 H+ -> CoA + 2 Hydroxybutane 1 2 4 tricarboxylate C7H7O7 in the cytosol. Homocitrate synthase, encoded by k141_28_2 or k141_28_5.
- 3-Carboxy-2-hydroxy-4-methylpentanoate + NAD+ -> (2S)-2-isopropyl-3-oxosuccinate + H+ + NADH in the cytosol. 3-isopropylmalate dehydrogenase, encoded by k141_28_6.
- (2S)-2-isopropyl-3-oxosuccinate + H+ -> 4-Methyl-2-oxopentanoate + CO2 in the cytosol. (2S)-2-isopropyl-3-oxosuccinate decarboxylation (spontaneous), no gene assigned.
- L-Arogenate + Oxaloacetate <-> L-Aspartate + Prephenate + H+ in the cytosol. L-Aspartate 2-oxoglutarate aminotransferase, encoded by k141_47_56.
- L-Aspartate + ATP + L-Citrulline -> AMP + N(omega)-(L-Arginino)succinate + Diphosphate + H+ in the cytosol. Argininosuccinate synthase, reversible, encoded by k141_49_100.
- LL-2,6-Diaminoheptanedioate + 2-Oxoglutarate -> L-Glutamate + H2O + H+ + 2,3,4,5-Tetrahydrodipicolinate in the cytosol. LL-diaminopimelate aminotransferase (EC 2.6.1.83), encoded by k141_47_56.
- L-Histidinol + NAD+ -> H+ + L-Histidinal + NADH in the cytosol. L-Histidinol NAD oxidoreductase, encoded by k141_78_86.
- H2O + L-Histidinal + NAD+ -> 2 H+ + L-Histidine + NADH in the cytosol. L-Histidinal NAD oxidoreductase, encoded by k141_78_86.
- H2O + 1-(5-Phosphoribosyl)-ATP -> Diphosphate + 1-(5-Phosphoribosyl)-AMP + H+ in the cytosol. Phosphoribosyl-ATP pyrophosphatase, encoded by k141_12_18.
- 2-Methylbutanoyl-CoA + Phosphate -> 2 methylbutanoyl p + CoA in the cytosol. 2 oxobutanoyl coa phosphotransacetylation, encoded by k141_49_39.
- 2 methylbutanoyl p + ADP -> 2 methyl butanoic acid + ATP in the cytosol. 2 methylbutanoyl p acyl kinase, encoded by k141_49_40.
- Isovaleryl-CoA + Phosphate -> CoA + Isovaleryl phosphate in the cytosol. Isovaleryl coa phosphotransacetylation, encoded by k141_49_39.
- ADP + Isovaleryl phosphate -> 3 methylbutanoic acid + ATP in the cytosol. Isovaleryl p acyl kinase, encoded by k141_49_40.
- Isobutyryl-CoA + Phosphate -> CoA + Isobutyryl phosphate in the cytosol. Isobutyryl phosphotransacetylase, encoded by k141_49_39.
- ADP + Isobutyryl phosphate -> 2 methylpropanoic acid + ATP in the cytosol. Isobutyryl p acyl kinase, encoded by k141_49_40.
- 2 methylpropanoic acid [cytosol] + H+ [cytosol] <-> 2 methylpropanoic acid [extracellular space] + H+ [extracellular space]. 2 methylpropanoic acid transport H symport, no gene assigned.
- H2O + L-Threonine O-3-phosphate <-> Phosphate + L-Threonine in the cytosol. Phospho-threonine phosphatase, no gene assigned.
- ATP + Shikimate -> ADP + Shikimate 5-phosphate + H+ in the cytosol. Shikimate kinase, encoded by k141_33_79.
- L-Homoserine + O-Phospho-L-serine -> O-Phospho-L-homoserine + L-Serine in the cytosol. Phosphoserine:homoserine phosphotransferase, no gene assigned.

Subsystem: Amino Acid Metabolism